Cardiolipin Biosynthesis CL(14:0/14:0/a-17:0/a-25:0) (SMP0199173)

Organism: Homo sapiens
Category: Metabolite Pathway / Metabolic

Summary
Cardiolipin (CL) is an important component of the inner mitochondrial membrane where it constitutes about 20% of the total lipid composition. It is essential for the optimal function of numerous enzymes that are involved in mitochondrial energy metabolism (Wikipedia). Cardiolipin biosynthesis occurs mainly in the mitochondria, but there also exists an alternative synthesis route for CDP-diacylglycerol that takes place in the endoplasmic reticulum. This second route may supplement this pathway. All membrane-localized enzymes are coloured dark green in the image. First, dihydroxyacetone phosphate (or glycerone phosphate) from glycolysis is used by the cytosolic enzyme glycerol-3-phosphate dehydrogenase [NAD(+)] to synthesize sn-glycerol 3-phosphate. Second, the mitochondrial outer membrane enzyme glycerol-3-phosphate acyltransferase esterifies an acyl-group to the sn-1 position of sn-glycerol 3-phosphate to form 1-acyl-sn-glycerol 3-phosphate (lysophosphatidic acid or LPA). Third, the enzyme 1-acyl-sn-glycerol-3-phosphate acyltransferase converts LPA into phosphatidic acid (PA or 1,2-diacyl-sn-glycerol 3-phosphate) by esterifying an acyl-group to the sn-2 position of the glycerol backbone. PA is then transferred to the inner mitochondrial membrane to continue cardiolipin synthesis. Fourth, magnesium-dependent phosphatidate cytidylyltransferase catalyzes the conversion of PA into CDP-diacylglycerol. Fifth, CDP-diacylglycerol--glycerol-3-phosphate 3-phosphatidyltransferase synthesizes phosphatidylglycerophosphate (PGP). Sixth, phosphatidylglycerophosphatase and protein-tyrosine phosphatase dephosphorylates PGP to form phosphatidylglycerol (PG). Last, cardiolipin synthase catalyzes the synthesis of cardiolipin by transferring a phosphatidyl group from a second CDP-diacylglycerol to PG. It requires a divalent metal cation cofactor.

Reactions among these elements
1. Dihydroxyacetone phosphate + NADH => Glycerol 3-phosphate + NAD; enzyme: Glycerol-3-phosphate dehydrogenase [NAD(+)], cytoplasmic (GPD1)
2. CDP-DG(14:0/14:0) + Glycerol 3-phosphate => PGP(14:0/14:0) + Cytidine monophosphate; enzyme: CDP-diacylglycerol--glycerol-3-phosphate 3-phosphatidyltransferase, mitochondrial
3. Tetradecanoyl-CoA  + Glycerol 3-phosphate => Coenzyme A + LysoPA(14:0/0:0); enzyme: Glycerol-3-phosphate acyltransferase (GPAM), glycerol-3-phosphate acyltransferase
4. LysoPA(14:0/0:0) + Tetradecanoyl-CoA  => Coenzyme A + PA(14:0/14:0); enzyme: 1-Acyl-sn-glycerol-3-phosphate acyltransferase epsilon

Proteins
Glycerol-3-phosphate dehydrogenase [NAD(+)], cytoplasmic (GPD1, P21695); 1-Acyl-sn-glycerol-3-phosphate acyltransferase epsilon (AGPAT5, Q9NUQ2); Phosphatidate cytidylyltransferase 2 (CDS2, O95674); CDP-diacylglycerol--glycerol-3-phosphate 3-phosphatidyltransferase, mitochondrial (PGS1, Q32NB8); Phosphatidylglycerophosphatase and protein-tyrosine phosphatase 1 (PTPMT1, Q8WUK0); Cardiolipin synthase (CRLS1, Q9UJA2); Glycerol-3-phosphate acyltransferase

Genes in the diagram
GPAM

Metabolites
CDP-DG(14:0/14:0); CDP-DG(a-17:0/a-25:0); Coenzyme A; Cytidine monophosphate; Cytidine triphosphate; Dihydroxyacetone phosphate; Glycerol 3-phosphate; Hydrogen Ion; LysoPA(14:0/0:0); NAD; NADH; PA(14:0/14:0); PG(16:0/16:0); PGP(14:0/14:0); Phosphate; Pyrophosphate; Tetradecanoyl-CoA ; Water

References
PMID 16678169, PMID 21173190, PMID 22409430, PMID 16460752, PMID 24549054, PMID 7772607, PMID 14702039, PMID 17974005